EMBL GEMs Leuconostoc citreum KM20: Carbohydrates and related molecules
Organism: Leuconostoc citreum KM20
10 reactions and 7 genes.
The model file names no subsystems; reactions are grouped by the subsystem or pathway that their identifiers have in BiGG, VMH, KEGG or MetaCyc, so a group may be only a fragment of its pathway.

- L-Arabinose + H+ + NADPH <=> NADP+ + L Arabinitol in the cytosol. Arabinose reductase (EC 1.1.1.2, 1.1.1.21), encoded by WP_004902364.1.
- H2O + Cellobiose => 2 D-Glucose in the extracellular space. Beta glucosidase  cellobiose (EC 3.2.1.21, 3.2.1.74), encoded by WP_012305134.1.
- H2O + Alpha Methyl D glucoside => D-Glucose + Methanol in the extracellular space. Beta glucosidase  methyl alpha D glucoside (EC 3.2.1.21), encoded by WP_012305134.1.
- H2O + Beta Methylglucoside => D-Glucose + Methanol in the extracellular space. Beta glucosidase (EC 3.2.1.21), encoded by WP_012305134.1.
- 2 Glyoxylate + H+ => CO2 + 2 Hydroxy 3 oxopropanoate in the cytosol. Glyoxalate carboligase (EC 4.1.1.47), no gene assigned.
- (R)-Glycerate + NAD+ <=> H+ + NADH + 2 Hydroxy 3 oxopropanoate in the cytosol. 2 hydroxy 3 oxopropionate reductase  NAD (EC 1.1.1, 1.1.1.60), encoded by FGL72_RS08355.
- ATP + D Gluconate => 6-Phospho-D-gluconate + ADP + H+ in the cytosol. Gluconokinase (EC 2.7.1.12), encoded by gntK.
- 2 H2O + Dextrin => 2 D-Glucose in the cytosol. Maltodextrin glucosidase  dextrin, encoded by FGL72_RS05055.
- Beta D glucose 6 phosphate <=> Beta D Glucose 1 phosphate in the cytosol. B phosphoglucomutase (EC 5.4.2.6), encoded by WP_012305403.1.
- H2O + Salicin 6-phosphate => D-Glucose 6-phosphate + 2 Hydroxymethyl phenol in the cytosol. Salicin 6 phosphate glucohydrolase (EC 3.2.1.86), encoded by WP_004908564.1.

Genes: WP_004902364.1, WP_012305134.1, gntK, FGL72_RS08355, FGL72_RS05055, WP_012305403.1, WP_004908564.1